Ubiquinone and other terpenoid-quinone biosynthesis in an organism or community that the file does not name
Subsystem of Model Exported from COBRA Toolbox (emilpaulitz/PCM), a genome-scale metabolic model of an organism or community that the file does not name. It holds 27 reactions and 11 genes.

1. phytyl-diphosphate:homogentisate phytyltransferase (decarboxylating), EC 2.5.1.115
   Homogentisate + [PR010401] Phytyl_diphosphate + 5.83112 prot_Q8VWJ1 -> Diphosphate, Pyrophosphate + 2-Methyl-6-phytylquinol + CO2, carbon dioxide  (chloroplast)
   Genes: At2g18950
   Note: Imported from aragem model, gpr from Uniprot

2. S-adenosyl-L-methionine:2-methyl-6-phytyl-1,4-benzoquinol C3-methyltransferase, EC 2.1.1.295
   2-Methyl-6-phytylquinol + S-Adenosylmethionine + 0.150496 prot_Q9LY74 -> H+, proton + 2,3-Dimethyl-5-phytylquinol + Adenosylhomocysteine  (chloroplast)
   Genes: At3g63410

3. chorismate hydroxymutase, EC 5.4.4.2
   2 H+, proton + Chorismate + 2.85024 prot_Q9M9V6 -> Isochorismate  (chloroplast)
   Genes: At1g18870

4. chorismate hydroxymutase (reversible), EC 5.4.4.2
   Isochorismate + 9.62747 prot_Q9M9V6 -> 2 H+, proton + Chorismate  (chloroplast)
   Genes: At1g18870

5. chorismate hydroxymutase, EC 5.4.4.2
   2 H+, proton + Chorismate + 2.85887 prot_Q9S7H8 -> Isochorismate  (chloroplast)
   Genes: At1g74710

6. chorismate hydroxymutase (reversible), EC 5.4.4.2
   Isochorismate + 9.65664 prot_Q9S7H8 -> 2 H+, proton + Chorismate  (chloroplast)
   Genes: At1g74710

7. NADH:phylloquinone oxidoreductase, EC 1.6.5.2
   NADH + H+, proton + Phylloquinone + 0.44804 prot_standard -> Phylloquinol + NAD+  (chloroplast)
   Note: Evidence and GPR from Uniprot or BRENDA

8. S-adenosyl-L-methionine:2-phytyl-1,4-naphthoquinol C-methyltransferase (reversible), EC 2.1.1.329
   H+, proton + Phylloquinol + Adenosylhomocysteine + 18.3403 prot_Q3ED65 -> Demethylphylloquinol + S-Adenosylmethionine  (chloroplast)
   Genes: At1g23360

9. S-adenosyl-L-methionine:2-phytyl-1,4-naphthoquinol C-methyltransferase, EC 2.1.1.329
   Demethylphylloquinol + S-Adenosylmethionine + 18.3403 prot_Q3ED65 -> H+, proton + Phylloquinol + Adenosylhomocysteine  (chloroplast)
   Genes: At1g23360

10. O-succinylbenzoate:CoA ligase (AMP-forming), EC 6.2.1.26
   Adenosine 5-triphosphate + 3 H+, proton + 2-Succinylbenzoate + CoA + 6.56457 prot_Q8VYJ1 -> Adenosine 5-monophosphate + Diphosphate, Pyrophosphate + 2-Succinylbenzoyl-CoA  (chloroplast)
   Genes: At1g30520
   Note: Imported from aragem model, gpr from Uniprot

11. 4-(2-carboxyphenyl)-4-oxobutanoyl-CoA dehydratase (cyclizing), EC 4.1.3.36
   2-Succinylbenzoyl-CoA + 0.44804 prot_standard -> H2O, water + 1,4-Dihydroxy-2-naphthoyl-CoA  (chloroplast)
   Note: Evidence and GPR from Uniprot or BRENDA

12. S-adenosyl-L-methionine:2-methyl-6-phytyl-1,4-benzoquinol C3-methyltransferase (reversible), EC 2.1.1.295
   H+, proton + 2,3-Dimethyl-5-phytylquinol + Adenosylhomocysteine + 0.194986 prot_Q9LY74 -> 2-Methyl-6-phytylquinol + S-Adenosylmethionine  (chloroplast)
   Genes: At3g63410

13. delta-tocopherol lyase (decyclizing), EC 5.5.1.24
   2-Methyl-6-phytylquinol + 0.625611 prot_Q94FY7 -> delta-Tocopherol  (chloroplast)
   Genes: At4g32770

14. delta-tocopherol lyase (decyclizing) (reversible), EC 5.5.1.24
   delta-Tocopherol + 0.754851 prot_Q94FY7 -> 2-Methyl-6-phytylquinol  (chloroplast)
   Genes: At4g32770

15. S-adenosyl-L-methionine:delta-tocopherol 5-O-methyltransferase, EC 2.1.1.95
   delta-Tocopherol + S-Adenosylmethionine + 352546 prot_Q9ZSK1 -> H+, proton + beta-Tocopherol + Adenosylhomocysteine  (chloroplast)
   Genes: At1g64970
   Note: Imported from aragem model, gpr from Uniprot

16. 2-succinyl-5-enolpyruvyl-6-hydroxy-3-cyclohexene-1-carboxylate synthase, EC 2.2.1.9
   alpha-Ketoglutarate, 2-Oxoglutarate + 2 H+, proton + Isochorismate + 1056.57 prot_Q15KI9 -> 2-Succinyl-5-enolpyruvyl-6-hydroxy-3-cyclohexene-1-carboxylate + CO2, carbon dioxide  (chloroplast)
   Genes: At1g68890/At1g68900
   Note: Imported from aragem model, gpr from Uniprot

17. 2-succinyl-6-hydroxy-2,4-cyclohexadiene-1-carboxylate synthase, EC 4.2.99.20
   2-Succinyl-5-enolpyruvyl-6-hydroxy-3-cyclohexene-1-carboxylate + 0.316337 prot_Q15KI9 -> Pyruvate + H+, proton + (1R,6R)-6-Hydroxy-2-succinylcyclohexa-2,4-diene-1-carboxylate  (chloroplast)
   Genes: At1g68890/At1g68900
   Note: Imported from aragem model, gpr from Uniprot

18. S-adenosyl-L-methionine:6-geranylgeranyl-2-methylbenzene-1,4-diol C3-methyltransferase (reversible), EC 2.1.1.295
   H+, proton + 6-Geranylgeranyl-2,3-dimethylbenzene-1,4-diol + Adenosylhomocysteine + 0.136487 prot_Q9LY74 -> 6-Geranylgeranyl-2-methylbenzene-1,4-diol + S-Adenosylmethionine  (chloroplast)
   Genes: At3g63410

19. S-adenosyl-L-methionine:6-geranylgeranyl-2-methylbenzene-1,4-diol C3-methyltransferase, EC 2.1.1.295
   6-Geranylgeranyl-2-methylbenzene-1,4-diol + S-Adenosylmethionine + 0.150496 prot_Q9LY74 -> H+, proton + 6-Geranylgeranyl-2,3-dimethylbenzene-1,4-diol + Adenosylhomocysteine  (chloroplast)
   Genes: At3g63410

20. NADPH:demethylphylloquinone oxidoreductase, EC 1.6.5.12
   NADPH + H+, proton + 2-Phytyl-1,4-naphthoquinone + 1.78686 prot_Q8GXR9 -> NADP+ + Demethylphylloquinol  (chloroplast)
   Genes: At5g08740

21. NADPH:demethylphylloquinone oxidoreductase (reversible), EC 1.6.5.12
   NADP+ + Demethylphylloquinol + 3.08091 prot_Q8GXR9 -> NADPH + H+, proton + 2-Phytyl-1,4-naphthoquinone  (chloroplast)
   Genes: At5g08740

22. S-adenosyl-L-methionine:gamma-tocopherol 5-O-methyltransferase, EC 2.1.1.95
   gamma-Tocopherol + S-Adenosylmethionine + 35254.6 prot_Q9ZSK1 -> H+, proton + alpha-Tocopherol + Adenosylhomocysteine  (chloroplast)
   Genes: At1g64970
   Note: Imported from aragem model, gpr from Uniprot

23. (1R,6R)-6-hydroxy-2-succinylcyclohexa-2,4-diene-1-carboxylate hydrolyase (2-succinylbenzoate-forming), EC 4.2.1.113
   (1R,6R)-6-Hydroxy-2-succinylcyclohexa-2,4-diene-1-carboxylate + 0.433019 prot_Q15KI9 -> H2O, water + 2-Succinylbenzoate  (chloroplast)
   Genes: At1g68890/At1g68900
   Note: Imported from aragem model, gpr from Uniprot

24. gamma-tocopherol lyase (decyclizing), EC 5.5.1.24
   2,3-Dimethyl-5-phytylquinol + 0.506237 prot_Q94FY7 -> gamma-Tocopherol  (chloroplast)
   Genes: At4g32770

25. gamma-tocopherol lyase (decyclizing) (reversible), EC 5.5.1.24
   gamma-Tocopherol + 0.677927 prot_Q94FY7 -> 2,3-Dimethyl-5-phytylquinol  (chloroplast)
   Genes: At4g32770

26. geranylgeranyl-diphosphate:homogentisate geranylgeranyltransferase, EC 2.5.1.116
   Geranylgeranyl_diphosphate + Homogentisate + 0.44804 prot_standard -> Diphosphate, Pyrophosphate + 6-Geranylgeranyl-2-methylbenzene-1,4-diol + CO2, carbon dioxide  (chloroplast)
   Note: Imported from aragem model, gpr from Uniprot

27. phytyl-diphosphate:2-carboxy-1,4-naphthoquinone phytyltransferase, EC 2.5.1.130
   [PR010401] Phytyl_diphosphate + 2-Carboxy-1,4-naphthoquinone + 0.865382 prot_Q0WUA3 -> Diphosphate, Pyrophosphate + 2-Phytyl-1,4-naphthoquinone + CO2, carbon dioxide  (chloroplast)
   Genes: At1g60600
   Note: Evidence and GPR from Uniprot or BRENDA